Metabolic pathways - Xanthomonas oryzae pv. oryzae PXO99A (part 1 of 8)
KEGG pathway xop01100
Organism: Xanthomonas oryzae pv. oryzae PXO99A (Prokaryotes > Bacteria > other Gammaproteobacteria > Xanthomonas)
The steps and any description are KEGG's general ones. This genome's genes are matched to them by orthology.
Class: Pathway map

## Fatty acid biosynthesis, elongation (module M00083, complete in this genome)
(1) Acetyl-[acyl-carrier protein] + Malonyl-[acyl-carrier protein] <=> Acetoacetyl-[acp]. Acetyl-[acyl-carrier protein] + Malonyl-[acyl-carrier protein] <=> Acetoacetyl-[acp] + CO2 + Acyl-carrier protein (R04355, EC 2.3.1.179, 2.3.1.41). Catalysed by 3-oxoacyl-[acyl-carrier-protein] synthase I: PXO_02883, PXO_03137; 3-oxoacyl-[acyl-carrier-protein] synthase II: PXO_02711.
(2) Acetoacetyl-[acp] <=> (3R)-3-Hydroxybutanoyl-[acyl-carrier protein]. (3R)-3-Hydroxybutanoyl-[acyl-carrier protein] + NADP+ <=> Acetoacetyl-[acp] + NADPH + H+ (R04533, EC 1.1.1.100). Catalysed by 3-oxoacyl-[acyl-carrier protein] reductase: fabG (PXO_02709), PXO_02878, PXO_03629.
(3) (3R)-3-Hydroxybutanoyl-[acyl-carrier protein] <=> But-2-enoyl-[acyl-carrier protein]. (3R)-3-Hydroxybutanoyl-[acyl-carrier protein] <=> But-2-enoyl-[acyl-carrier protein] + H2O (R04428, EC 4.2.1.59). Catalysed by 3-hydroxyacyl-[acyl-carrier protein] dehydratase / trans-2-decenoyl-[acyl-carrier protein] isomerase: fabA (PXO_03138); 3-hydroxyacyl-[acyl-carrier-protein] dehydratase: fabZ (PXO_01118).
(4) But-2-enoyl-[acyl-carrier protein] <=> Butyryl-[acp]. Butyryl-[acp] + NAD+ <=> But-2-enoyl-[acyl-carrier protein] + NADH + H+ (R04429, EC 1.3.1.9). Catalysed by enoyl-[acyl-carrier protein] reductase / trans-2-enoyl-CoA reductase (NAD+): PXO_03458.
(5) Butyryl-[acp] + Malonyl-[acyl-carrier protein] <=> 3-Oxohexanoyl-[acp]. Butyryl-[acp] + Malonyl-[acyl-carrier protein] <=> 3-Oxohexanoyl-[acp] + CO2 + Acyl-carrier protein (R04952, EC 2.3.1.179, 2.3.1.41). Catalysed by 3-oxoacyl-[acyl-carrier-protein] synthase I: PXO_02883, PXO_03137; 3-oxoacyl-[acyl-carrier-protein] synthase II: PXO_02711.
(6) 3-Oxohexanoyl-[acp] <=> (3R)-3-Hydroxyhexanoyl-[acyl-carrier protein]. (3R)-3-Hydroxyhexanoyl-[acyl-carrier protein] + NADP+ <=> 3-Oxohexanoyl-[acp] + NADPH + H+ (R04953, EC 1.1.1.100). Catalysed by 3-oxoacyl-[acyl-carrier protein] reductase: fabG, PXO_02878, PXO_03629.
(7) (3R)-3-Hydroxyhexanoyl-[acyl-carrier protein] <=> trans-Hex-2-enoyl-[acp]. (3R)-3-Hydroxyhexanoyl-[acyl-carrier protein] <=> trans-Hex-2-enoyl-[acp] + H2O (R04954, EC 4.2.1.59). Catalysed by 3-hydroxyacyl-[acyl-carrier protein] dehydratase / trans-2-decenoyl-[acyl-carrier protein] isomerase: fabA; 3-hydroxyacyl-[acyl-carrier-protein] dehydratase: fabZ.
(8) trans-Hex-2-enoyl-[acp] <=> Hexanoyl-[acp]. Hexanoyl-[acp] + NAD+ <=> trans-Hex-2-enoyl-[acp] + NADH + H+ (R04955, EC 1.3.1.9). Catalysed by enoyl-[acyl-carrier protein] reductase / trans-2-enoyl-CoA reductase (NAD+): PXO_03458.
(9) Hexanoyl-[acp] + Malonyl-[acyl-carrier protein] <=> 3-Oxooctanoyl-[acp]. Hexanoyl-[acp] + Malonyl-[acyl-carrier protein] <=> 3-Oxooctanoyl-[acp] + CO2 + Acyl-carrier protein (R04957, EC 2.3.1.179, 2.3.1.41). Catalysed by 3-oxoacyl-[acyl-carrier-protein] synthase I: PXO_02883, PXO_03137; 3-oxoacyl-[acyl-carrier-protein] synthase II: PXO_02711.
(10) 3-Oxooctanoyl-[acp] <=> (3R)-3-Hydroxyoctanoyl-[acyl-carrier protein]. (3R)-3-Hydroxyoctanoyl-[acyl-carrier protein] + NADP+ <=> 3-Oxooctanoyl-[acp] + NADPH + H+ (R04536, EC 1.1.1.100). Catalysed by 3-oxoacyl-[acyl-carrier protein] reductase: fabG, PXO_02878, PXO_03629.
(11) (3R)-3-Hydroxyoctanoyl-[acyl-carrier protein] <=> trans-Oct-2-enoyl-[acp]. (3R)-3-Hydroxyoctanoyl-[acyl-carrier protein] <=> trans-Oct-2-enoyl-[acp] + H2O (R04537, EC 4.2.1.59). Catalysed by 3-hydroxyacyl-[acyl-carrier protein] dehydratase / trans-2-decenoyl-[acyl-carrier protein] isomerase: fabA; 3-hydroxyacyl-[acyl-carrier-protein] dehydratase: fabZ.
(12) trans-Oct-2-enoyl-[acp] <=> Octanoyl-[acp]. Octanoyl-[acp] + NAD+ <=> trans-Oct-2-enoyl-[acp] + NADH + H+ (R04958, EC 1.3.1.9). Catalysed by enoyl-[acyl-carrier protein] reductase / trans-2-enoyl-CoA reductase (NAD+): PXO_03458.
(13) Octanoyl-[acp] + Malonyl-[acyl-carrier protein] <=> 3-Oxodecanoyl-[acp]. Octanoyl-[acp] + Malonyl-[acyl-carrier protein] <=> 3-Oxodecanoyl-[acp] + CO2 + Acyl-carrier protein (R04960, EC 2.3.1.179, 2.3.1.41). Catalysed by 3-oxoacyl-[acyl-carrier-protein] synthase I: PXO_02883, PXO_03137; 3-oxoacyl-[acyl-carrier-protein] synthase II: PXO_02711.
(14) 3-Oxodecanoyl-[acp] <=> (3R)-3-Hydroxydecanoyl-[acyl-carrier protein]. (3R)-3-Hydroxydecanoyl-[acyl-carrier protein] + NADP+ <=> 3-Oxodecanoyl-[acp] + NADPH (R04534, EC 1.1.1.100). Catalysed by 3-oxoacyl-[acyl-carrier protein] reductase: fabG, PXO_02878, PXO_03629.
(15) (3R)-3-Hydroxydecanoyl-[acyl-carrier protein] <=> trans-Dec-2-enoyl-[acp]. (3R)-3-Hydroxydecanoyl-[acyl-carrier protein] <=> trans-Dec-2-enoyl-[acp] + H2O (R04535, EC 4.2.1.59). Catalysed by 3-hydroxyacyl-[acyl-carrier protein] dehydratase / trans-2-decenoyl-[acyl-carrier protein] isomerase: fabA; 3-hydroxyacyl-[acyl-carrier-protein] dehydratase: fabZ.
(16) trans-Dec-2-enoyl-[acp] <=> Decanoyl-[acp]. Decanoyl-[acp] + NAD+ <=> trans-Dec-2-enoyl-[acp] + NADH + H+ (R04961, EC 1.3.1.9). Catalysed by enoyl-[acyl-carrier protein] reductase / trans-2-enoyl-CoA reductase (NAD+): PXO_03458.
(17) Decanoyl-[acp] + Malonyl-[acyl-carrier protein] <=> 3-Oxododecanoyl-[acp]. Decanoyl-[acp] + Malonyl-[acyl-carrier protein] <=> 3-Oxododecanoyl-[acp] + CO2 + Acyl-carrier protein (R04963, EC 2.3.1.179, 2.3.1.41). Catalysed by 3-oxoacyl-[acyl-carrier-protein] synthase I: PXO_02883, PXO_03137; 3-oxoacyl-[acyl-carrier-protein] synthase II: PXO_02711.
(18) 3-Oxododecanoyl-[acp] <=> (3R)-3-Hydroxydodecanoyl-[acyl-carrier protein]. (3R)-3-Hydroxydodecanoyl-[acyl-carrier protein] + NADP+ <=> 3-Oxododecanoyl-[acp] + NADPH + H+ (R04964, EC 1.1.1.100). Catalysed by 3-oxoacyl-[acyl-carrier protein] reductase: fabG, PXO_02878, PXO_03629.
(19) (3R)-3-Hydroxydodecanoyl-[acyl-carrier protein] <=> trans-Dodec-2-enoyl-[acp]. (3R)-3-Hydroxydodecanoyl-[acyl-carrier protein] <=> trans-Dodec-2-enoyl-[acp] + H2O (R04965, EC 4.2.1.59). Catalysed by 3-hydroxyacyl-[acyl-carrier protein] dehydratase / trans-2-decenoyl-[acyl-carrier protein] isomerase: fabA; 3-hydroxyacyl-[acyl-carrier-protein] dehydratase: fabZ.
(20) trans-Dodec-2-enoyl-[acp] <=> Dodecanoyl-[acyl-carrier protein]. Dodecanoyl-[acyl-carrier protein] + NAD+ <=> trans-Dodec-2-enoyl-[acp] + NADH + H+ (R04724, EC 1.3.1.9). Catalysed by enoyl-[acyl-carrier protein] reductase / trans-2-enoyl-CoA reductase (NAD+): PXO_03458.
(21) Dodecanoyl-[acyl-carrier protein] + Malonyl-[acyl-carrier protein] <=> 3-Oxotetradecanoyl-[acp]. Dodecanoyl-[acyl-carrier protein] + Malonyl-[acyl-carrier protein] <=> 3-Oxotetradecanoyl-[acp] + CO2 + Acyl-carrier protein (R04726, EC 2.3.1.179, 2.3.1.41). Catalysed by 3-oxoacyl-[acyl-carrier-protein] synthase I: PXO_02883, PXO_03137; 3-oxoacyl-[acyl-carrier-protein] synthase II: PXO_02711.
(22) 3-Oxotetradecanoyl-[acp] <=> (3R)-3-Hydroxytetradecanoyl-[acyl-carrier protein]. (3R)-3-Hydroxytetradecanoyl-[acyl-carrier protein] + NADP+ <=> 3-Oxotetradecanoyl-[acp] + NADPH + H+ (R04566, EC 1.1.1.100). Catalysed by 3-oxoacyl-[acyl-carrier protein] reductase: fabG, PXO_02878, PXO_03629.
(23) (3R)-3-Hydroxytetradecanoyl-[acyl-carrier protein] <=> trans-Tetradec-2-enoyl-[acp]. (3R)-3-Hydroxytetradecanoyl-[acyl-carrier protein] <=> trans-Tetradec-2-enoyl-[acp] + H2O (R04568, EC 4.2.1.59). Catalysed by 3-hydroxyacyl-[acyl-carrier protein] dehydratase / trans-2-decenoyl-[acyl-carrier protein] isomerase: fabA; 3-hydroxyacyl-[acyl-carrier-protein] dehydratase: fabZ.
(24) trans-Tetradec-2-enoyl-[acp] <=> Tetradecanoyl-[acp]. Tetradecanoyl-[acp] + NAD+ <=> trans-Tetradec-2-enoyl-[acp] + NADH + H+ (R04966, EC 1.3.1.9). Catalysed by enoyl-[acyl-carrier protein] reductase / trans-2-enoyl-CoA reductase (NAD+): PXO_03458.
(25) Tetradecanoyl-[acp] + Malonyl-[acyl-carrier protein] <=> 3-Oxohexadecanoyl-[acp]. Tetradecanoyl-[acp] + Malonyl-[acyl-carrier protein] <=> 3-Oxohexadecanoyl-[acp] + CO2 + Acyl-carrier protein (R04968, EC 2.3.1.179, 2.3.1.41). Catalysed by 3-oxoacyl-[acyl-carrier-protein] synthase I: PXO_02883, PXO_03137; 3-oxoacyl-[acyl-carrier-protein] synthase II: PXO_02711.
(26) 3-Oxohexadecanoyl-[acp] <=> (3R)-3-Hydroxypalmitoyl-[acyl-carrier protein]. (3R)-3-Hydroxypalmitoyl-[acyl-carrier protein] + NADP+ <=> 3-Oxohexadecanoyl-[acp] + NADPH + H+ (R04543, EC 1.1.1.100). Catalysed by 3-oxoacyl-[acyl-carrier protein] reductase: fabG, PXO_02878, PXO_03629.
(27) (3R)-3-Hydroxypalmitoyl-[acyl-carrier protein] <=> trans-Hexadec-2-enoyl-[acp]. (3R)-3-Hydroxypalmitoyl-[acyl-carrier protein] <=> trans-Hexadec-2-enoyl-[acp] + H2O (R04544, EC 4.2.1.59). Catalysed by 3-hydroxyacyl-[acyl-carrier protein] dehydratase / trans-2-decenoyl-[acyl-carrier protein] isomerase: fabA; 3-hydroxyacyl-[acyl-carrier-protein] dehydratase: fabZ.
(28) trans-Hexadec-2-enoyl-[acp] <=> Hexadecanoyl-[acp]. Hexadecanoyl-[acp] + NAD+ <=> trans-Hexadec-2-enoyl-[acp] + NADH + H+ (R04969, EC 1.3.1.9). Catalysed by enoyl-[acyl-carrier protein] reductase / trans-2-enoyl-CoA reductase (NAD+): PXO_03458.

## beta-Oxidation (module M00087, complete in this genome)
(1) Palmitoyl-CoA <=> trans-Hexadec-2-enoyl-CoA. Palmitoyl-CoA + FAD <=> trans-Hexadec-2-enoyl-CoA + FADH2 (R01279, EC 1.3.99.-). Catalysed by acyl-CoA dehydrogenase: PXO_01663.
(2) trans-Hexadec-2-enoyl-CoA <=> (S)-3-Hydroxyhexadecanoyl-CoA. (S)-3-Hydroxyhexadecanoyl-CoA <=> trans-Hexadec-2-enoyl-CoA + H2O (R04738, EC 4.2.1.17). Catalysed by 3-hydroxyacyl-CoA dehydrogenase / enoyl-CoA hydratase / 3-hydroxybutyryl-CoA epimerase: PXO_01709.
(3) (S)-3-Hydroxyhexadecanoyl-CoA <=> 3-Oxopalmitoyl-CoA. (S)-3-Hydroxyhexadecanoyl-CoA + NAD+ <=> 3-Oxopalmitoyl-CoA + NADH + H+ (R04737, EC 1.1.1.35). Catalysed by 3-hydroxyacyl-CoA dehydrogenase / enoyl-CoA hydratase / 3-hydroxybutyryl-CoA epimerase: PXO_01709; 3-hydroxyacyl-CoA dehydrogenase: PXO_01050, PXO_06116.
(4) 3-Oxopalmitoyl-CoA <=> Tetradecanoyl-CoA + Acetyl-CoA. Tetradecanoyl-CoA + Acetyl-CoA <=> CoA + 3-Oxopalmitoyl-CoA (R03991, EC 2.3.1.16). Catalysed by acetyl-CoA acyltransferase: PXO_01049, PXO_06117.
(5) Tetradecanoyl-CoA <=> trans-Tetradec-2-enoyl-CoA. Tetradecanoyl-CoA + FAD <=> trans-Tetradec-2-enoyl-CoA + FADH2 (R03990, EC 1.3.99.-). Catalysed by acyl-CoA dehydrogenase: PXO_01663.
(6) trans-Tetradec-2-enoyl-CoA <=> (S)-3-Hydroxytetradecanoyl-CoA. (S)-3-Hydroxytetradecanoyl-CoA <=> trans-Tetradec-2-enoyl-CoA + H2O (R04740, EC 4.2.1.17). Catalysed by 3-hydroxyacyl-CoA dehydrogenase / enoyl-CoA hydratase / 3-hydroxybutyryl-CoA epimerase: PXO_01709.
(7) (S)-3-Hydroxytetradecanoyl-CoA <=> 3-Oxotetradecanoyl-CoA. (S)-3-Hydroxytetradecanoyl-CoA + NAD+ <=> 3-Oxotetradecanoyl-CoA + NADH (R04739, EC 1.1.1.35). Catalysed by 3-hydroxyacyl-CoA dehydrogenase / enoyl-CoA hydratase / 3-hydroxybutyryl-CoA epimerase: PXO_01709; 3-hydroxyacyl-CoA dehydrogenase: PXO_01050, PXO_06116.
(8) 3-Oxotetradecanoyl-CoA <=> Lauroyl-CoA + Acetyl-CoA. Lauroyl-CoA + Acetyl-CoA <=> CoA + 3-Oxotetradecanoyl-CoA (R03858, EC 2.3.1.16). Catalysed by acetyl-CoA acyltransferase: PXO_01049, PXO_06117.
(9) Lauroyl-CoA <=> 2-trans-Dodecenoyl-CoA. Lauroyl-CoA + FAD <=> 2-trans-Dodecenoyl-CoA + FADH2 (R03857, EC 1.3.99.-). Catalysed by acyl-CoA dehydrogenase: PXO_01663.
(10) 2-trans-Dodecenoyl-CoA <=> (S)-3-Hydroxydodecanoyl-CoA. (S)-3-Hydroxydodecanoyl-CoA <=> 2-trans-Dodecenoyl-CoA + H2O (R04170, EC 4.2.1.17). Catalysed by 3-hydroxyacyl-CoA dehydrogenase / enoyl-CoA hydratase / 3-hydroxybutyryl-CoA epimerase: PXO_01709.
(11) (S)-3-Hydroxydodecanoyl-CoA <=> 3-Oxododecanoyl-CoA. (S)-3-Hydroxydodecanoyl-CoA + NAD+ <=> 3-Oxododecanoyl-CoA + NADH + H+ (R04741, EC 1.1.1.35). Catalysed by 3-hydroxyacyl-CoA dehydrogenase / enoyl-CoA hydratase / 3-hydroxybutyryl-CoA epimerase: PXO_01709; 3-hydroxyacyl-CoA dehydrogenase: PXO_01050, PXO_06116.
(12) 3-Oxododecanoyl-CoA <=> Decanoyl-CoA + Acetyl-CoA. Decanoyl-CoA + Acetyl-CoA <=> CoA + 3-Oxododecanoyl-CoA (R04742, EC 2.3.1.16). Catalysed by acetyl-CoA acyltransferase: PXO_01049, PXO_06117.
(13) Decanoyl-CoA <=> trans-Dec-2-enoyl-CoA. Decanoyl-CoA + FAD <=> trans-Dec-2-enoyl-CoA + FADH2 (R04754, EC 1.3.99.-). Catalysed by acyl-CoA dehydrogenase: PXO_01663.
(14) trans-Dec-2-enoyl-CoA <=> (S)-Hydroxydecanoyl-CoA. (S)-Hydroxydecanoyl-CoA <=> trans-Dec-2-enoyl-CoA + H2O (R04744, EC 4.2.1.17). Catalysed by 3-hydroxyacyl-CoA dehydrogenase / enoyl-CoA hydratase / 3-hydroxybutyryl-CoA epimerase: PXO_01709.
(15) (S)-Hydroxydecanoyl-CoA <=> 3-Oxodecanoyl-CoA. (S)-Hydroxydecanoyl-CoA + NAD+ <=> 3-Oxodecanoyl-CoA + NADH + H+ (R04743, EC 1.1.1.35). Catalysed by 3-hydroxyacyl-CoA dehydrogenase: PXO_01050, PXO_06116.
(16) 3-Oxodecanoyl-CoA <=> Octanoyl-CoA + Acetyl-CoA. Octanoyl-CoA + Acetyl-CoA <=> CoA + 3-Oxodecanoyl-CoA (R03778, EC 2.3.1.16). Catalysed by acetyl-CoA acyltransferase: PXO_01049, PXO_06117.
(17) Octanoyl-CoA <=> trans-Oct-2-enoyl-CoA. Octanoyl-CoA + FAD <=> trans-Oct-2-enoyl-CoA + FADH2 (R03777, EC 1.3.99.-). Catalysed by acyl-CoA dehydrogenase: PXO_01663.
(18) trans-Oct-2-enoyl-CoA <=> (S)-3-Hydroxyoctanoyl-CoA. (S)-3-Hydroxyoctanoyl-CoA <=> trans-Oct-2-enoyl-CoA + H2O (R04746, EC 4.2.1.17). Catalysed by 3-hydroxyacyl-CoA dehydrogenase / enoyl-CoA hydratase / 3-hydroxybutyryl-CoA epimerase: PXO_01709.
(19) (S)-3-Hydroxyoctanoyl-CoA <=> 3-Oxooctanoyl-CoA. (S)-3-Hydroxyoctanoyl-CoA + NAD+ <=> 3-Oxooctanoyl-CoA + NADH + H+ (R04745, EC 1.1.1.35). Catalysed by 3-hydroxyacyl-CoA dehydrogenase / enoyl-CoA hydratase / 3-hydroxybutyryl-CoA epimerase: PXO_01709; 3-hydroxyacyl-CoA dehydrogenase: PXO_01050, PXO_06116.
(20) 3-Oxooctanoyl-CoA <=> Hexanoyl-CoA + Acetyl-CoA. Hexanoyl-CoA + Acetyl-CoA <=> CoA + 3-Oxooctanoyl-CoA (R04747, EC 2.3.1.16). Catalysed by acetyl-CoA acyltransferase: PXO_01049, PXO_06117.
(21) Hexanoyl-CoA <=> trans-Hex-2-enoyl-CoA. Hexanoyl-CoA + FAD <=> trans-Hex-2-enoyl-CoA + FADH2 (R04751, EC 1.3.99.-). Catalysed by acyl-CoA dehydrogenase: PXO_01663.
(22) trans-Hex-2-enoyl-CoA <=> (S)-Hydroxyhexanoyl-CoA. (S)-Hydroxyhexanoyl-CoA <=> trans-Hex-2-enoyl-CoA + H2O (R04749, EC 4.2.1.17). Catalysed by 3-hydroxyacyl-CoA dehydrogenase / enoyl-CoA hydratase / 3-hydroxybutyryl-CoA epimerase: PXO_01709.
(23) (S)-Hydroxyhexanoyl-CoA <=> 3-Oxohexanoyl-CoA. (S)-Hydroxyhexanoyl-CoA + NAD+ <=> 3-Oxohexanoyl-CoA + NADH + H+ (R04748, EC 1.1.1.35). Catalysed by 3-hydroxyacyl-CoA dehydrogenase / enoyl-CoA hydratase / 3-hydroxybutyryl-CoA epimerase: PXO_01709; 3-hydroxyacyl-CoA dehydrogenase: PXO_01050, PXO_06116.
(24) 3-Oxohexanoyl-CoA <=> Butanoyl-CoA + Acetyl-CoA. Acetyl-CoA + Butanoyl-CoA <=> CoA + 3-Oxohexanoyl-CoA (R01177, EC 2.3.1.16, 2.3.1.9). Catalysed by acetyl-CoA C-acetyltransferase: PXO_01744, PXO_04228; acetyl-CoA acyltransferase: PXO_01049, PXO_06117.
(25) Butanoyl-CoA <=> Crotonoyl-CoA. Butanoyl-CoA + FAD <=> FADH2 + Crotonoyl-CoA (R01175, EC 1.3.99.-). Catalysed by acyl-CoA dehydrogenase: PXO_01663.
(26) Crotonoyl-CoA <=> (S)-3-Hydroxybutanoyl-CoA. (S)-3-Hydroxybutanoyl-CoA <=> Crotonoyl-CoA + H2O (R03026, EC 4.2.1.150, 4.2.1.17). Catalysed by short-chain-enoyl-CoA hydratase: PXO_00780; 3-hydroxyacyl-CoA dehydrogenase / enoyl-CoA hydratase / 3-hydroxybutyryl-CoA epimerase: PXO_01709.
(27) (S)-3-Hydroxybutanoyl-CoA <=> Acetoacetyl-CoA. (S)-3-Hydroxybutanoyl-CoA + NAD+ <=> Acetoacetyl-CoA + NADH + H+ (R01975, EC 1.1.1.35). Catalysed by 3-hydroxyacyl-CoA dehydrogenase / enoyl-CoA hydratase / 3-hydroxybutyryl-CoA epimerase: PXO_01709; 3-hydroxyacyl-CoA dehydrogenase: PXO_01050, PXO_06116.
(28) Acetoacetyl-CoA <=> Acetyl-CoA. 2 Acetyl-CoA <=> CoA + Acetoacetyl-CoA (R00238, EC 2.3.1.16, 2.3.1.9). Catalysed by acetyl-CoA C-acetyltransferase: PXO_01744, PXO_04228; acetyl-CoA acyltransferase: PXO_01049, PXO_06117.

## Citrate cycle (TCA cycle, Krebs cycle) (module M00009, complete in this genome)
(1) Acetyl-CoA + Oxaloacetate <=> Citrate. Citrate + CoA <=> Acetyl-CoA + H2O + Oxaloacetate (R00351, EC 2.3.3.1, 2.3.3.5). Catalysed by citrate synthase: gltA (PXO_02359); 2-methylcitrate synthase: PXO_02719.
(2) Citrate <=> Isocitrate. Citrate <=> cis-Aconitate + H2O (R01325, EC 4.2.1.3). Catalysed by aconitate hydratase: rpfA (PXO_00064); aconitate hydratase 2 / 2-methylisocitrate dehydratase: acnB (PXO_00061). Then: Isocitrate <=> cis-Aconitate + H2O (R01900, EC 4.2.1.3). Catalysed by aconitate hydratase: rpfA; aconitate hydratase 2 / 2-methylisocitrate dehydratase: acnB. Alternatively: Citrate <=> Isocitrate (R01324, EC 4.2.1.3). Catalysed by aconitate hydratase: rpfA; aconitate hydratase 2 / 2-methylisocitrate dehydratase: acnB.
(3) Isocitrate <=> 2-Oxoglutarate. Isocitrate + NADP+ <=> Oxalosuccinate + NADPH + H+ (R01899, EC 1.1.1.42). Catalysed by isocitrate dehydrogenase: PXO_03994. Then: Oxalosuccinate <=> 2-Oxoglutarate + CO2 (R00268, EC 1.1.1.42). Catalysed by isocitrate dehydrogenase: PXO_03994. Alternatively: Isocitrate + NADP+ <=> 2-Oxoglutarate + CO2 + NADPH + H+ (R00267, EC 1.1.1.42). Catalysed by isocitrate dehydrogenase: PXO_03994. Alternatively: Isocitrate + NAD+ <=> 2-Oxoglutarate + CO2 + NADH + H+ (R00709, EC 1.1.1.41). Catalysed by isocitrate dehydrogenase (NAD+): PXO_02485.
(4) 2-Oxoglutarate + Enzyme N6-(lipoyl)lysine => [Dihydrolipoyllysine-residue succinyltransferase] S-succinyldihydrolipoyllysine. 2-Oxoglutarate + Thiamin diphosphate <=> 3-Carboxy-1-hydroxypropyl-ThPP + CO2 (R00621, EC 1.2.4.2). Catalysed by 2-oxoglutarate dehydrogenase E1 component: sucA (PXO_01198). Then: 3-Carboxy-1-hydroxypropyl-ThPP + Enzyme N6-(lipoyl)lysine <=> [Dihydrolipoyllysine-residue succinyltransferase] S-succinyldihydrolipoyllysine + Thiamin diphosphate (R03316, EC 1.2.4.2). Catalysed by 2-oxoglutarate dehydrogenase E1 component: sucA. Alternatively: 2-Oxoglutarate + Enzyme N6-(lipoyl)lysine <=> [Dihydrolipoyllysine-residue succinyltransferase] S-succinyldihydrolipoyllysine + CO2 (R01700, EC 1.2.4.2). Catalysed by 2-oxoglutarate dehydrogenase E1 component: sucA.
(5) [Dihydrolipoyllysine-residue succinyltransferase] S-succinyldihydrolipoyllysine => Succinyl-CoA + Enzyme N6-(dihydrolipoyl)lysine. Succinyl-CoA + Enzyme N6-(dihydrolipoyl)lysine <=> CoA + [Dihydrolipoyllysine-residue succinyltransferase] S-succinyldihydrolipoyllysine (R02570, EC 2.3.1.61). Catalysed by 2-oxoglutarate dehydrogenase E2 component (dihydrolipoamide succinyltransferase): sucB (PXO_01197).
(6) Enzyme N6-(dihydrolipoyl)lysine <=> Enzyme N6-(lipoyl)lysine. Enzyme N6-(dihydrolipoyl)lysine + NAD+ <=> Enzyme N6-(lipoyl)lysine + NADH + H+ (R07618, EC 1.8.1.4). Catalysed by dihydrolipoyl dehydrogenase: lpdA (PXO_01196), lpdA (PXO_03103).
(7) Succinyl-CoA <=> Succinate. ATP + Succinate + CoA <=> ADP + Orthophosphate + Succinyl-CoA (R00405, EC 6.2.1.5). Catalysed by succinyl-CoA synthetase alpha subunit: PXO_04878; succinyl-CoA synthetase beta subunit: PXO_04879.
(8) Succinate <=> Fumarate. Quinone + Succinate <=> Hydroquinone + Fumarate (R02164, EC 1.3.5.1). Catalysed by succinate dehydrogenase flavoprotein subunit: sdhA (PXO_00602); succinate dehydrogenase iron-sulfur subunit: PXO_00600; succinate dehydrogenase cytochrome b subunit: sdhC (PXO_00604); succinate dehydrogenase membrane anchor subunit: sdhD (PXO_00603).
(9) Fumarate <=> (S)-Malate. (S)-Malate <=> Fumarate + H2O (R01082, EC 4.2.1.2). Catalysed by fumarate hydratase, class I: PXO_00655; fumarate hydratase, class II: PXO_01214.
(10) (S)-Malate <=> Oxaloacetate. (S)-Malate + NAD+ <=> Oxaloacetate + NADH + H+ (R00342, EC 1.1.1.37). Catalysed by malate dehydrogenase: PXO_02545.

## Tetrahydrofolate biosynthesis, GTP => THF (module M00126, complete in this genome)
(1) GTP <=> Formamidopyrimidine nucleoside triphosphate. GTP + H2O <=> Formamidopyrimidine nucleoside triphosphate (R00428, EC 3.5.4.16). Catalysed by GTP cyclohydrolase IA: folE (PXO_03535); GTP cyclohydrolase IB: PXO_00695.
(2) Formamidopyrimidine nucleoside triphosphate <=> 2,5-Diaminopyrimidine nucleoside triphosphate. Formamidopyrimidine nucleoside triphosphate + H2O <=> 2,5-Diaminopyrimidine nucleoside triphosphate + Formate (R05046, EC 3.5.4.16). Catalysed by GTP cyclohydrolase IA: folE; GTP cyclohydrolase IB: PXO_00695.
(3) 2,5-Diaminopyrimidine nucleoside triphosphate <=> 2,5-Diamino-6-(5'-triphosphoryl-3',4'-trihydroxy-2'-oxopentyl)-amino-4-oxopyrimidine (R05048, EC 3.5.4.16). Catalysed by GTP cyclohydrolase IA: folE; GTP cyclohydrolase IB: PXO_00695.
(4) 2,5-Diamino-6-(5'-triphosphoryl-3',4'-trihydroxy-2'-oxopentyl)-amino-4-oxopyrimidine <=> 7,8-Dihydroneopterin 3'-triphosphate. 7,8-Dihydroneopterin 3'-triphosphate + H2O <=> 2,5-Diamino-6-(5'-triphosphoryl-3',4'-trihydroxy-2'-oxopentyl)-amino-4-oxopyrimidine (R04639, EC 3.5.4.16). Catalysed by GTP cyclohydrolase IA: folE; GTP cyclohydrolase IB: PXO_00695.
(5) 7,8-Dihydroneopterin 3'-triphosphate <=> Dihydroneopterin phosphate. Reaction R04638. No gene is listed for this step.
(6) Dihydroneopterin phosphate <=> 7,8-Dihydroneopterin. Reaction R04621. No gene is listed for this step.
Alternative to steps 5-6: 7,8-Dihydroneopterin 3'-triphosphate <=> 7,8-Dihydroneopterin. 7,8-Dihydroneopterin 3'-triphosphate + 3 H2O <=> 7,8-Dihydroneopterin + 3 Orthophosphate (R04620, EC 3.1.3.1). Catalysed by alkaline phosphatase: PXO_01900; alkaline phosphatase D: PXO_03244, PXO_03245.
(7) 7,8-Dihydroneopterin <=> 6-(Hydroxymethyl)-7,8-dihydropterin. 7,8-Dihydroneopterin <=> Glycolaldehyde + 6-(Hydroxymethyl)-7,8-dihydropterin (R03504, EC 4.1.2.25). Catalysed by 7,8-dihydroneopterin aldolase/epimerase/oxygenase: folB (PXO_04103).
(8) 6-(Hydroxymethyl)-7,8-dihydropterin <=> 6-Hydroxymethyl-7,8-dihydropterin diphosphate. ATP + 6-(Hydroxymethyl)-7,8-dihydropterin <=> AMP + 6-Hydroxymethyl-7,8-dihydropterin diphosphate (R03503, EC 2.7.6.3). Catalysed by 2-amino-4-hydroxy-6-hydroxymethyldihydropteridine diphosphokinase: folK (PXO_00691), folK (PXO_04307).
(9) From the product of step 7: 6-(Hydroxymethyl)-7,8-dihydropterin <=> Dihydropteroate. 6-(Hydroxymethyl)-7,8-dihydropterin + 4-Aminobenzoate <=> Dihydropteroate + H2O (R03066, EC 2.5.1.15). Catalysed by dihydropteroate synthase: folP (PXO_00157).
(10) From the product of step 8: 6-Hydroxymethyl-7,8-dihydropterin diphosphate <=> Dihydropteroate. 6-Hydroxymethyl-7,8-dihydropterin diphosphate + 4-Aminobenzoate <=> Diphosphate + Dihydropteroate (R03067, EC 2.5.1.15). Catalysed by dihydropteroate synthase: folP.
(11) Dihydropteroate <=> Dihydrofolate. ATP + Dihydropteroate + L-Glutamate <=> ADP + Orthophosphate + Dihydrofolate (R02237, EC 6.3.2.12, 6.3.2.17). Catalysed by dihydrofolate synthase / folylpolyglutamate synthase: folylpolyglutamate synthase (PXO_02507).
(12) Dihydrofolate <=> Tetrahydrofolate. Tetrahydrofolate + NAD+ <=> Dihydrofolate + NADH + H+ (R00936, EC 1.5.1.3). Catalysed by dihydrofolate reductase: folA (PXO_04648). Alternatively: Tetrahydrofolate + NADP+ <=> Dihydrofolate + NADPH + H+ (R00939, EC 1.5.1.3). Catalysed by dihydrofolate reductase: folA.

## De novo purine biosynthesis, PRPP + glutamine => IMP (module M00048, complete in this genome)
(1) 5-Phospho-alpha-D-ribose 1-diphosphate + L-Glutamine <=> 5-Phosphoribosylamine. 5-Phosphoribosylamine + Diphosphate + L-Glutamate <=> L-Glutamine + 5-Phospho-alpha-D-ribose 1-diphosphate + H2O (R01072, EC 2.4.2.14). Catalysed by amidophosphoribosyltransferase: purF (PXO_02504).
(2) 5-Phosphoribosylamine <=> 5'-Phosphoribosylglycinamide. ATP + 5-Phosphoribosylamine + Glycine <=> ADP + Orthophosphate + 5'-Phosphoribosylglycinamide (R04144, EC 6.3.4.13). Catalysed by phosphoribosylamine---glycine ligase: purD (PXO_02964).
(3) 5'-Phosphoribosylglycinamide <=> 5'-Phosphoribosyl-N-formylglycinamide. 10-Formyltetrahydrofolate + 5'-Phosphoribosylglycinamide <=> Tetrahydrofolate + 5'-Phosphoribosyl-N-formylglycinamide (R04325, EC 2.1.2.2). Catalysed by phosphoribosylglycinamide formyltransferase 1: purN (PXO_02238). Alternatively: Formate + ATP + 5'-Phosphoribosylglycinamide <=> ADP + Orthophosphate + 5'-Phosphoribosyl-N-formylglycinamide (R06974, EC 6.3.1.21). Catalysed by phosphoribosylglycinamide formyltransferase 2: purT (PXO_04451).
(4) 5'-Phosphoribosyl-N-formylglycinamide <=> 2-(Formamido)-N1-(5'-phosphoribosyl)acetamidine. ATP + 5'-Phosphoribosyl-N-formylglycinamide + L-Glutamine + H2O <=> ADP + Orthophosphate + 2-(Formamido)-N1-(5'-phosphoribosyl)acetamidine + L-Glutamate (R04463, EC 6.3.5.3). Catalysed by phosphoribosylformylglycinamidine synthase: purL (PXO_02669).
(5) 2-(Formamido)-N1-(5'-phosphoribosyl)acetamidine <=> Aminoimidazole ribotide. ATP + 2-(Formamido)-N1-(5'-phosphoribosyl)acetamidine <=> ADP + Orthophosphate + Aminoimidazole ribotide (R04208, EC 6.3.3.1). Catalysed by phosphoribosylformylglycinamidine cyclo-ligase: purM (PXO_02241).
(6) Aminoimidazole ribotide <=> 5-Carboxyamino-1-(5-phospho-D-ribosyl)imidazole. ATP + Aminoimidazole ribotide + HCO3- <=> ADP + Orthophosphate + 5-Carboxyamino-1-(5-phospho-D-ribosyl)imidazole (R07404, EC 6.3.4.18). Catalysed by 5-(carboxyamino)imidazole ribonucleotide synthase: purK (PXO_01313).
(7) 5-Carboxyamino-1-(5-phospho-D-ribosyl)imidazole <=> 1-(5-Phospho-D-ribosyl)-5-amino-4-imidazolecarboxylate (R07405, EC 5.4.99.18). Catalysed by 5-(carboxyamino)imidazole ribonucleotide mutase: purE (PXO_01312).
(8) 1-(5-Phospho-D-ribosyl)-5-amino-4-imidazolecarboxylate <=> 1-(5'-Phosphoribosyl)-5-amino-4-(N-succinocarboxamide)-imidazole. ATP + 1-(5-Phospho-D-ribosyl)-5-amino-4-imidazolecarboxylate + L-Aspartate <=> ADP + Orthophosphate + 1-(5'-Phosphoribosyl)-5-amino-4-(N-succinocarboxamide)-imidazole (R04591, EC 6.3.2.6). Catalysed by phosphoribosylaminoimidazole-succinocarboxamide synthase: purC (PXO_04200).
(9) 1-(5'-Phosphoribosyl)-5-amino-4-(N-succinocarboxamide)-imidazole <=> 1-(5'-Phosphoribosyl)-5-amino-4-imidazolecarboxamide. 1-(5'-Phosphoribosyl)-5-amino-4-(N-succinocarboxamide)-imidazole <=> Fumarate + 1-(5'-Phosphoribosyl)-5-amino-4-imidazolecarboxamide (R04559, EC 4.3.2.2). Catalysed by adenylosuccinate lyase: purB (PXO_01205).
(10) 1-(5'-Phosphoribosyl)-5-amino-4-imidazolecarboxamide <=> 1-(5'-Phosphoribosyl)-5-formamido-4-imidazolecarboxamide. 10-Formyltetrahydrofolate + 1-(5'-Phosphoribosyl)-5-amino-4-imidazolecarboxamide <=> Tetrahydrofolate + 1-(5'-Phosphoribosyl)-5-formamido-4-imidazolecarboxamide (R04560, EC 2.1.2.3). Catalysed by phosphoribosylaminoimidazolecarboxamide formyltransferase / IMP cyclohydrolase: purH (PXO_02965).
(11) 1-(5'-Phosphoribosyl)-5-formamido-4-imidazolecarboxamide <=> IMP. IMP + H2O <=> 1-(5'-Phosphoribosyl)-5-formamido-4-imidazolecarboxamide (R01127, EC 3.5.4.10). Catalysed by phosphoribosylaminoimidazolecarboxamide formyltransferase / IMP cyclohydrolase: purH.

## Pentose phosphate pathway (Pentose phosphate cycle) (module M00004, complete in this genome)
(1) beta-D-Glucose 6-phosphate <=> D-Glucono-1,5-lactone 6-phosphate. beta-D-Glucose 6-phosphate + NADP+ <=> D-Glucono-1,5-lactone 6-phosphate + NADPH + H+ (R02736, EC 1.1.1.363, 1.1.1.49). Catalysed by glucose-6-phosphate 1-dehydrogenase: zwf (PXO_00608), zwf (PXO_02888). Alternatively: beta-D-Glucose 6-phosphate + NAD+ <=> D-Glucono-1,5-lactone 6-phosphate + NADH + H+ (R10907, EC 1.1.1.363). Catalysed by glucose-6-phosphate 1-dehydrogenase: zwf.
(2) D-Glucono-1,5-lactone 6-phosphate <=> 6-Phospho-D-gluconate. D-Glucono-1,5-lactone 6-phosphate + H2O <=> 6-Phospho-D-gluconate (R02035, EC 3.1.1.31). Catalysed by 6-phosphogluconolactonase: pgl (PXO_00610).
(3) 6-Phospho-D-gluconate <=> D-Ribulose 5-phosphate. 6-Phospho-D-gluconate + NADP+ <=> D-Ribulose 5-phosphate + CO2 + NADPH + H+ (R01528, EC 1.1.1.44). Catalysed by 6-phosphogluconate dehydrogenase: gnd (PXO_04301). Alternatively: 6-Phospho-D-gluconate + NAD+ <=> D-Ribulose 5-phosphate + CO2 + NADH + H+ (R10221, EC 1.1.1.343). Catalysed by 6-phosphogluconate dehydrogenase: gnd.
(4) D-Ribulose 5-phosphate <=> D-Xylulose 5-phosphate (R01529, EC 5.1.3.1). Catalysed by ribulose-phosphate 3-epimerase: rpe (PXO_04198).
